One subsystem of 84023.0 (lanl/friendlyNets), a genome-scale metabolic model of Clostridium autoethanogenum: 22 reactions and 46 genes.
The model file names no subsystems; reactions are grouped by the subsystem or pathway that their identifiers have in BiGG, VMH, KEGG or MetaCyc, so a group may be only a fragment of its pathway.

reaction | equation | compartment | EC | gene rule | PMID
ATP:L-aspartate 4-phosphotransferase | ATP + L-Aspartate ⇌ 4-Phospho-L-aspartate + ADP | cytosol | 2.7.2.4 | WP_029170197.1 or WP_013239918.1 | -
L-Aspartate-4-semialdehyde:NADP+ oxidoreductase (phosphorylating) | NADPH + H+ + 4-Phospho-L-aspartate → NADP + Phosphate + L-Aspartate4-semialdehyde | cytosol | 1.2.1.11 | WP_023162199.1 | -
L-Homoserine:NAD+ oxidoreductase | L-Homoserine + NAD ⇌ NADH + H+ + L-Aspartate4-semialdehyde | cytosol | 1.1.1.3 | WP_023163007.1 or WP_013237385.1 | -
L-Homoserine:NADP+ oxidoreductase | NADP + L-Homoserine ⇌ NADPH + H+ + L-Aspartate4-semialdehyde | cytosol | 1.1.1.3 | WP_023163007.1 or WP_013237385.1 | -
ATP:(R)-glycerate 3-phosphotransferase | Glycerate + ATP → 3-Phosphoglycerate + ADP + H+ | cytosol | 2.7.1.31 | WP_029169975.1 | -
3-Phospho-D-glycerate:NAD+ 2-oxidoreductase | NAD + 3-Phosphoglycerate ⇌ 3-Phosphonooxypyruvate + NADH + H+ | cytosol | 1.1.1.95 | WP_013240780.1 or WP_013237827.1 or WP_013239698.1 or WP_013239650.1 or WP_023162164.1 or WP_023162519.1 or WP_013237068.1 or WP_013239972.1 or WP_023161643.1 or WP_023163070.1 or WP_013240100.1 | -
ATP:L-homoserine O-phosphotransferase | ATP + L-Homoserine → O-Phospho-L-homoserine + ADP + H+ | cytosol | 2.7.1.39 | WP_023162864.1 | -
O-phospho-L-homoserine phosphate-lyase (adding water;L-threonine-forming) | H2O + O-Phospho-L-homoserine → Phosphate + L-Threonine | cytosol | 4.2.3.1, 4.2.99.2 | WP_013240625.1 or WP_013239947.1 | -
L-threonine ammonia-lyase (2-oxobutanoate-forming) | L-Threonine → 2-Oxobutyrate + NH3 | cytosol | 4.3.1.19 | WP_023163279.1 | -
L-threonine acetaldehyde-lyase (glycine-forming) | L-Threonine ⇌ Glycine + Acetaldehyde | cytosol | 4.1.2.5 | WP_023161927.1 | -
5,10-Methylenetetrahydrofolate:glycine hydroxymethyltransferase | H2O + Glycine + 5-10-Methylenetetrahydrofolate ⇌ Tetrahydrofolate + L-Serine | cytosol | 2.1.2.1 | WP_023163065.1 | -
L-serine ammonia-lyase | L-Serine → NH3 + Pyruvate | cytosol | 4.2.1.13, 4.3.1.17, 4.3.1.19 | WP_023163279.1 or (WP_013239955.1 and WP_013239954.1) | -
L-Serine:pyruvate aminotransferase | Pyruvate + L-Serine ⇌ Hydroxypyruvate + L-Alanine | cytosol | 2.6.1.51 | WP_013236811.1 or WP_013236798.1 | -
L-serine hydro-lyase [adding 1-C-(indol-3-yl)glycerol 3-phosphate; L-tryptophan and glyceraldehyde-3-phosphate-forming] | L-Serine + Indoleglycerol phosphate → H2O + L-Tryptophan + Glyceraldehyde3-phosphate | cytosol | 4.2.1.20 | WP_023163348.1 and WP_013238274.1 | -
L-serine hydro-lyase (adding homocysteine; L-cystathionine-forming) | L-Serine + Homocysteine ⇌ (2R)-2-azaniumyl-4-{[(2R)-2-azaniumyl-2-carboxylatoethyl]sulfanyl}butanoate + H2O | cytosol | 4.2.1.22 | WP_013239085.1 | -
S-aminomethyldihydrolipoylprotein:(6S)-tetrahydrofolate aminomethyltransferase (ammonia-forming) | Tetrahydrofolate + S-Aminomethyldihydrolipoylprotein → NH3 + 5-10-Methylenetetrahydrofolate + Dihydrolipolprotein | cytosol | 2.1.2.10 | (WP_023163312.1 or WP_013239065.1 or WP_023162338.1) and WP_013239066.1 | -
dihydrolipoylprotein:NAD+ oxidoreductase | Dihydrolipolprotein + NAD ⇌ Lipoylprotein + NADH + H+ | cytosol | 1.8.1.4 | WP_029170175.1 | -
glycine:lipoylprotein oxidoreductase (decarboxylating and acceptor-aminomethylating) | Glycine + H+ + Lipoylprotein → S-Aminomethyldihydrolipoylprotein + CO2 | cytosol | 1.4.4.2 | WP_013239063.1 or WP_013239064.1 | -
L-Allothreonine acetaldehyde-lyase | L-Allothreonine ⇌ Glycine + Acetaldehyde | cytosol | 4.1.2.48, 4.1.2.49, 4.1.2.5 | WP_023161927.1 | -
O-phospho-L-serine phosphohydrolase | phosphoserine + H2O → Phosphate + L-Serine | cytosol | 3.1.3.3 | WP_013238814.1 or WP_013237601.1 | -
L-cystathionine cysteine-lyase (deaminating; 2-oxobutanoate-forming) | H2O + Cystathionine → NH3 + L-Cysteine + 2-Oxobutyrate | cytosol | 4.4.1.1 | WP_013239086.1 | -
choline dehydrogenase | NAD + Choline ⇌ Betaine aldehyde + NADH + H+ | cytosol | 1.1.1.1 | WP_013240217.1 or WP_013237065.1 or WP_023163372.1 or WP_023162104.1 or WP_023163273.1 or WP_023163373.1 | -

Genes: WP_023163279.1, WP_013239955.1, WP_013239954.1, WP_029170175.1, WP_029170197.1, WP_013239918.1, WP_029169975.1, WP_023163065.1, WP_023163007.1, WP_013237385.1, WP_023162199.1, WP_013236811.1, WP_013236798.1, WP_023162864.1, WP_013238814.1, WP_013237601.1, WP_013240625.1, WP_013239947.1, WP_013239063.1, WP_013239064.1, WP_013240780.1, WP_013237827.1, WP_013239698.1, WP_013239650.1, WP_023162164.1, WP_023162519.1, WP_013237068.1, WP_013239972.1, WP_023161643.1, WP_023163070.1, WP_013240100.1, WP_023163312.1, WP_013239065.1, WP_023162338.1, WP_013239066.1, WP_013239086.1, WP_023161927.1, WP_013240217.1, WP_013237065.1, WP_023163372.1, WP_023162104.1, WP_023163273.1, WP_023163373.1, WP_023163348.1, WP_013238274.1, WP_013239085.1

Subsystem: Glycine, serine and threonine metabolism